Cardiolipin Biosynthesis CL(16:1(9Z)/18:4(6Z,9Z,12Z,15Z)/22:5(7Z,10Z,13Z,16Z,19Z)/22:5(4Z,7Z,10Z,13Z,16Z)) (SMP0210564)

Organism: Homo sapiens
Category: Metabolite Pathway / Metabolic

Description
Cardiolipin (CL) is an important component of the inner mitochondrial membrane where it constitutes about 20% of the total lipid composition. It is essential for the optimal function of numerous enzymes that are involved in mitochondrial energy metabolism (Wikipedia). Cardiolipin biosynthesis occurs mainly in the mitochondria, but there also exists an alternative synthesis route for CDP-diacylglycerol that takes place in the endoplasmic reticulum. This second route may supplement this pathway. All membrane-localized enzymes are coloured dark green in the image. First, dihydroxyacetone phosphate (or glycerone phosphate) from glycolysis is used by the cytosolic enzyme glycerol-3-phosphate dehydrogenase [NAD(+)] to synthesize sn-glycerol 3-phosphate. Second, the mitochondrial outer membrane enzyme glycerol-3-phosphate acyltransferase esterifies an acyl-group to the sn-1 position of sn-glycerol 3-phosphate to form 1-acyl-sn-glycerol 3-phosphate (lysophosphatidic acid or LPA). Third, the enzyme 1-acyl-sn-glycerol-3-phosphate acyltransferase converts LPA into phosphatidic acid (PA or 1,2-diacyl-sn-glycerol 3-phosphate) by esterifying an acyl-group to the sn-2 position of the glycerol backbone. PA is then transferred to the inner mitochondrial membrane to continue cardiolipin synthesis. Fourth, magnesium-dependent phosphatidate cytidylyltransferase catalyzes the conversion of PA into CDP-diacylglycerol. Fifth, CDP-diacylglycerol--glycerol-3-phosphate 3-phosphatidyltransferase synthesizes phosphatidylglycerophosphate (PGP). Sixth, phosphatidylglycerophosphatase and protein-tyrosine phosphatase dephosphorylates PGP to form phosphatidylglycerol (PG). Last, cardiolipin synthase catalyzes the synthesis of cardiolipin by transferring a phosphatidyl group from a second CDP-diacylglycerol to PG. It requires a divalent metal cation cofactor.

Proteins
Glycerol-3-phosphate dehydrogenase [NAD(+)], cytoplasmic (GPD1, P21695); 1-Acyl-sn-glycerol-3-phosphate acyltransferase epsilon (AGPAT5, Q9NUQ2); Phosphatidate cytidylyltransferase 2 (CDS2, O95674); CDP-diacylglycerol--glycerol-3-phosphate 3-phosphatidyltransferase, mitochondrial (PGS1, Q32NB8); Phosphatidylglycerophosphatase and protein-tyrosine phosphatase 1 (PTPMT1, Q8WUK0); Cardiolipin synthase (CRLS1, Q9UJA2); Glycerol-3-phosphate acyltransferase

Genes in the diagram
GPAM

Metabolites
CDP-DG(22:5(7Z,10Z,13Z,16Z,19Z)/22:5(4Z,7Z,10Z,13Z,16Z)); Coenzyme A; Cytidine monophosphate; Cytidine triphosphate; Dihydroxyacetone phosphate; Glycerol 3-phosphate; Hydrogen Ion; LysoPA(16:1(9Z)/0:0); NAD; NADH; PA(16:1(9Z)/18:4(6Z,9Z,12Z,15Z)); PG(16:0/16:0); Phosphate; Pyrophosphate; Stearidonoyl-CoA; Water

Reactions among these elements
1. Dihydroxyacetone phosphate + NADH => Glycerol 3-phosphate + NAD; catalysed by Glycerol-3-phosphate dehydrogenase [NAD(+)], cytoplasmic (GPD1)
2. LysoPA(16:1(9Z)/0:0) + Stearidonoyl-CoA => Coenzyme A + PA(16:1(9Z)/18:4(6Z,9Z,12Z,15Z)); catalysed by 1-Acyl-sn-glycerol-3-phosphate acyltransferase epsilon

References
PMID 16678169, PMID 21173190, PMID 22409430, PMID 16460752, PMID 24549054, PMID 7772607, PMID 14702039, PMID 17974005